A KEGG organism pathway
Organism: Cycloclasticus sp. PY97N (Prokaryotes > Bacteria > other Gammaproteobacteria > Cycloclasticus)
Derived from the reference map by orthology, which does not show that the pathway is active here.

## Reaction sequence 1
(1) D-Fructose 6-phosphate => D-Glucosamine 6-phosphate. L-Glutamine + D-Fructose 6-phosphate <=> L-Glutamate + D-Glucosamine 6-phosphate (R00768, EC 2.6.1.16). Catalysed by glutamine---fructose-6-phosphate transaminase (isomerizing): glmS (CPC19_01795).
(2) D-Glucosamine 6-phosphate <=> alpha-D-Glucosamine 1-phosphate. alpha-D-Glucosamine 1-phosphate <=> D-Glucosamine 6-phosphate (R02060, EC 5.4.2.10). Catalysed by phosphoglucosamine mutase: CPC19_05560.
(3) alpha-D-Glucosamine 1-phosphate => N-Acetyl-alpha-D-glucosamine 1-phosphate. Acetyl-CoA + alpha-D-Glucosamine 1-phosphate <=> CoA + N-Acetyl-alpha-D-glucosamine 1-phosphate (R05332, EC 2.3.1.157). Catalysed by bifunctional UDP-N-acetylglucosamine pyrophosphorylase / glucosamine-1-phosphate N-acetyltransferase: glmU (CPC19_01790).
(4) N-Acetyl-alpha-D-glucosamine 1-phosphate => UDP-N-acetyl-alpha-D-glucosamine. UTP + N-Acetyl-alpha-D-glucosamine 1-phosphate <=> Diphosphate + UDP-N-acetyl-alpha-D-glucosamine (R00416, EC 2.7.7.23). Catalysed by bifunctional UDP-N-acetylglucosamine pyrophosphorylase / glucosamine-1-phosphate N-acetyltransferase: glmU.
(5) UDP-N-acetyl-alpha-D-glucosamine => UDP-N-acetyl-3-(1-carboxyvinyl)-D-glucosamine. Phosphoenolpyruvate + UDP-N-acetyl-alpha-D-glucosamine <=> UDP-N-acetyl-3-(1-carboxyvinyl)-D-glucosamine + Orthophosphate (R00660, EC 2.5.1.7). Catalysed by UDP-N-acetylglucosamine 1-carboxyvinyltransferase: murA (CPC19_04675).
(6) UDP-N-acetyl-3-(1-carboxyvinyl)-D-glucosamine => UDP-N-acetylmuramate. UDP-N-acetylmuramate + NAD+ <=> UDP-N-acetyl-3-(1-carboxyvinyl)-D-glucosamine + NADH + H+ (R03191, EC 1.3.1.98). Catalysed by UDP-N-acetylmuramate dehydrogenase: CPC19_11245. Alternatively: UDP-N-acetylmuramate + NADP+ <=> UDP-N-acetyl-3-(1-carboxyvinyl)-D-glucosamine + NADPH + H+ (R03192, EC 1.3.1.98). Catalysed by UDP-N-acetylmuramate dehydrogenase: CPC19_11245.

## Reaction sequence 2 (genes listed for only part of it)
(1) 1,6-Anhydro-N-acetyl-beta-muramate => N-Acetylmuramic acid 6-phosphate. Reaction R12755. No gene is listed for this step.
(2) N-Acetylmuramic acid 6-phosphate => N-Acetylmuramate. N-Acetylmuramic acid 6-phosphate + H2O <=> N-Acetylmuramate + Orthophosphate (R11785, EC 3.1.3.105). Catalysed by N-acetyl-D-muramate 6-phosphate phosphatase: gph (CPC19_06310).
(3) N-Acetylmuramate => N-Acetylmuramic acid alpha-1-phosphate. N-Acetylmuramate + ATP <=> N-Acetylmuramic acid alpha-1-phosphate + ADP (R11024, EC 2.7.1.221). Catalysed by N-acetylmuramate 1-kinase: CPC19_04040.
(4) N-Acetylmuramic acid alpha-1-phosphate => UDP-N-acetylmuramate. N-Acetylmuramic acid alpha-1-phosphate + UTP <=> UDP-N-acetylmuramate + Diphosphate (R11025, EC 2.7.7.99). Catalysed by N-acetyl-alpha-D-muramate 1-phosphate uridylyltransferase: CPC19_04045.

## Reaction sequence 3 (genes listed for only part of it)
(1) alpha-D-Glucose => alpha-D-Glucose 6-phosphate. Reaction R01786 or R02189. No gene is listed for this step.
(2) alpha-D-Glucose 6-phosphate <=> D-Glucose 1-phosphate. D-Glucose 1-phosphate <=> alpha-D-Glucose 6-phosphate (R00959, EC 5.4.2.2). Catalysed by phosphomannomutase / phosphoglucomutase: CPC19_03270.
(3) D-Glucose 1-phosphate <=> UDP-glucose. UTP + D-Glucose 1-phosphate <=> Diphosphate + UDP-glucose (R00289, EC 2.7.7.9). Catalysed by UTP--glucose-1-phosphate uridylyltransferase: galU (CPC19_02950).

## Reaction sequence 4 (genes listed for only part of it)
(1) D-Mannose => D-Mannose 6-phosphate. Reaction R01326. No gene is listed for this step.
(2) D-Mannose 6-phosphate <=> D-Mannose 1-phosphate (R01818, EC 5.4.2.8). Catalysed by phosphomannomutase / phosphoglucomutase: CPC19_03270.
(3) D-Mannose 1-phosphate <=> GDP-mannose. GTP + D-Mannose 1-phosphate <=> Diphosphate + GDP-mannose (R00885, EC 2.7.7.13). Catalysed by mannose-1-phosphate guanylyltransferase: CPC19_07125.

## Further reactions
  UDP-glucose => UDP-glucuronate. UDP-glucose + H2O + 2 NAD+ <=> UDP-glucuronate + 2 NADH + 2 H+ (R00286, EC 1.1.1.22). Catalysed by UDPglucose 6-dehydrogenase: CPC19_02960, CPC19_01880.
  UDP-glucose <=> UDP-alpha-D-galactose (R00291, EC 5.1.3.2). Catalysed by UDP-glucose 4-epimerase: galE (CPC19_05355).
  UDP-N-acetyl-alpha-D-glucosamine <=> UDP-N-acetyl-D-mannosamine (R00420, EC 5.1.3.14). Catalysed by UDP-N-acetylglucosamine 2-epimerase (non-hydrolysing): CPC19_11110.
  N-Acetyl-D-glucosamine => N-Acetyl-alpha-D-glucosamine 1-phosphate. N-Acetyl-D-glucosamine + ATP <=> N-Acetyl-alpha-D-glucosamine 1-phosphate + ADP (R08968, EC 2.7.1.162, 2.7.1.-). Catalysed by N-acetylmuramate 1-kinase: CPC19_04040.
  Chitobiose => N-Acetyl-D-glucosamine. Chitobiose + H2O <=> 2 N-Acetyl-D-glucosamine (R00022, EC 3.2.1.52). Catalysed by beta-N-acetylhexosaminidase: CPC19_08465.
  alpha-D-Glucose 6-phosphate <=> beta-D-Fructose 6-phosphate (R02740, EC 5.3.1.9). Catalysed by glucose-6-phosphate isomerase: CPC19_02955.
  alpha-D-Glucose 6-phosphate <=> D-Fructose 6-phosphate (R13199, EC 5.3.1.9). Catalysed by glucose-6-phosphate isomerase: CPC19_02955.
  GDP-L-fucose <=> GDP-4-dehydro-6-deoxy-D-mannose. GDP-L-fucose + NADP+ <=> GDP-4-dehydro-6-deoxy-D-mannose + NADPH + H+ (R05692, EC 1.1.1.271). Catalysed by GDP-L-fucose synthase: CPC19_02930.

## Other genes on the map
  CPC19_11160: gfo/Idh/MocA family oxidoreductase [K13020; EC 1.1.1.335]
  CPC19_11150: DegT/DnrJ/EryC1/StrS family aminotransferase [K13017; EC 2.6.1.98]
  CPC19_11155: N-acetyltransferase [K13018; EC 2.3.1.201]
  CPC19_11130: UDP-N-acetylglucosamine 2-epimerase (non-hydrolyzing) [K13019; EC 5.1.3.23]
  CPC19_09190: nucleotide sugar dehydrogenase [K02474; EC 1.1.1.136, 1.1.1.-]
  gmd (CPC19_02925): GDP-mannose 4,6-dehydratase [K01711; EC 4.2.1.47]
  CPC19_10545: NADH:ubiquinone oxidoreductase, na translocating, f subunit [K00523; EC 1.17.1.1]

## Compounds on the reference map, across all species
UDP-glucose; D-Glucose; UDP-N-acetyl-alpha-D-glucosamine; UDP-alpha-D-galactose; D-Fructose 6-phosphate; D-Fructose; GDP-mannose; D-Glucose 1-phosphate; CMP-N-acetylneuraminate; N-Acetyl-D-glucosamine; D-Mannose; UDP-glucuronate; D-Xylose; UDP-D-xylose; D-Glucuronate; UDP-N-acetyl-D-galactosamine; D-Arabinose; L-Arabinose; alpha-D-Glucose; N-Acetylneuraminate; D-Mannose 6-phosphate; GDP-L-fucose; D-Glucosamine; D-Galacturonate; D-Glucosamine 6-phosphate; N-Acetyl-D-glucosamine 6-phosphate; GDP-glucose; alpha-D-Galactose 1-phosphate; Chitin; ADP-glucose; CDP-glucose; UDP-D-galacturonate; D-Mannose 1-phosphate; N-Acetyl-D-mannosamine; alpha-D-Glucose 6-phosphate; Pectin; Chitosan; UDP-L-arabinose; GDP-D-mannuronate; alpha-D-Galactose; Ferricytochrome b5; Ferrocytochrome b5; L-Fucose; UDP-N-acetylmuramate; N-Acetyl-D-galactosamine; UDP-N-acetyl-D-mannosamine; CDP-4-dehydro-6-deoxy-D-glucose; GDP-4-dehydro-6-deoxy-D-mannose; UDP-apiose; Chitobiose; CDP-abequose; UDP-L-rhamnose; GDP-L-galactose; 1,4-beta-D-Xylan; Arabinan; N-Acetylmuramate; GDP-6-deoxy-D-talose; L-Fucose 1-phosphate; GDP-6-deoxy-D-mannose; N-Glycoloyl-neuraminate; CDP-3,6-dideoxy-D-glucose; CDP-3,6-dideoxy-D-mannose; CMP-N-glycoloylneuraminate; UDP-alpha-D-galactofuranose; beta-L-Arabinose 1-phosphate; 1-Phospho-alpha-D-galacturonate; UDP-4-dehydro-6-deoxy-D-glucose; N-Acetyl-D-mannosamine 6-phosphate; CDP-4-dehydro-3,6-dideoxy-D-glucose; N-Acetyl-alpha-D-glucosamine 1-phosphate; UDP-N-acetyl-2-amino-2-deoxy-D-glucuronate; UDP-2-acetamido-4-dehydro-2,6-dideoxyglucose; UDP-2-acetamido-4-amino-2,4,6-trideoxy-alpha-D-glucose; UDP-N-acetyl-3-(1-carboxyvinyl)-D-glucosamine; D-Glucuronate 1-phosphate; D-Glucosaminide; alpha-D-Glucosamine 1-phosphate; UDP-N-acetyl-D-mannosaminouronate; N-Acetylneuraminate 9-phosphate; D-Galactosamine 6-phosphate; UDP-6-sulfoquinovose; UDP-N-acetyl-D-galactosaminuronic acid; GDP-L-gulose; UDP-L-Ara4N; UDP-L-Ara4FN; UDP-L-Ara4O; Undecaprenyl phosphate alpha-L-Ara4FN; Undecaprenyl phosphate alpha-L-Ara4N; alpha-D-Arabinopyranose 1-phosphate; N-Acetylmuramic acid 6-phosphate; GDP-D-arabinopyranose; CDP-4-dehydro-3,6-dideoxy-D-glucose epimer; CDP-ascarylose; UDP-4-keto-rhamnose; N-Acetyl-alpha-D-galactosamine 1-phosphate; UDP-L-arabinofuranose; UDP-2,3-diacetamido-2,3-dideoxy-alpha-D-glucuronate; UDP-2,3-diacetamido-2,3-dideoxy-alpha-D-mannuronate; 1,6-Anhydro-N-acetyl-beta-muramate; UDP-2-acetamido-2,6-dideoxy-beta-L-arabino-hexos-4-ulose; UDP-4-amino-4,6-dideoxy-N-acetyl-beta-L-altrosamine; UDP-2,4-bis(acetamido)-2,4,6-trideoxy-beta-L-altropyranose; 2,4-Bis(acetamido)-2,4,6-trideoxy-beta-L-altropyranose; Pseudaminic acid; CMP-pseudaminic acid; UDP-N,N'-diacetylbacillosamine; UDP-2-acetamido-3-amino-2,3-dideoxy-alpha-D-glucuronate; UDP-2-acetamido-2-deoxy-alpha-D-ribo-hex-3-uluronate; N,N'-Diacetyllegionaminate; CMP-N,N'-diacetyllegionaminate; 2,4-Diacetamido-2,4,6-trideoxy-D-mannopyranose; GDP-4-amino-4,6-dideoxy-alpha-D-mannose; GDP-4-acetamido-4,6-dideoxy-alpha-D-mannose; 3-Deoxy-D-glycero-D-galacto-non-2-ulopyranosonate; N-Acetylmuramic acid alpha-1-phosphate; 3-Deoxy-D-glycero-D-galacto-non-2-ulopyranosonate 9-phosphate; CMP-3-deoxy-D-glycero-D-galacto-non-2-ulopyranosonate; alpha-D-Galactosamine 1-phosphate

This pathway is Amino sugar and nucleotide sugar metabolism - Cycloclasticus sp. PY97N.
KEGG pathway cyy00520
Class: Metabolism > Carbohydrate metabolism

## Modules complete in this genome
  UDP-GlcNAc biosynthesis, prokaryotes, Fru-6P => UDP-GlcNAc (M00909)
  UDP-MurNAc biosynthesis, Fru-6P => UDP-MurNAc (M00995)

## Related pathways
  Glycolysis / Gluconeogenesis; Pentose and glucuronate interconversions; Fructose and mannose metabolism; Galactose metabolism; Starch and sucrose metabolism; Lipopolysaccharide biosynthesis; Peptidoglycan biosynthesis
